One subsystem of 2702.153 (emmamglass/bacterialvaginosis_interactions), a genome-scale metabolic model of Gardnerella vaginalis: 11 reactions and 6 genes.
The model file names no subsystems; reactions are grouped by the subsystem or pathway that their identifiers have in BiGG, VMH, KEGG or MetaCyc, so a group may be only a fragment of its pathway.
Identifiers like gva:HMPREF0424_1194 are KEGG genes, often of other species, which seem to stand in for this genome's matching genes.

reaction | equation | compartment | EC | gene rule | PMID
CoA:apo-[acyl-carrier-protein] pantetheinephosphotransferase | apo-ACP + CoA <=> Adenosine 3-5-bisphosphate + ACP | cytosol | 2.7.8.-, 2.7.8.7 | gva:HMPREF0424_1194 | -
Acetolactate Synthase | 2 Pyruvate + H+ => ALCTT + CO2 | cytosol | 2.2.1.6 | gvg:HMPREF0421_20896 | -
ATP:pantothenate 4'-phosphotransferase | Pantetheine + ATP <=> Phosphopantetheine + ADP + H+ | cytosol | 2.7.1.33, 2.7.1.34 | gva:HMPREF0424_1063 | -
Pantetheine-Phosphate Adenylyltransferase | Phosphopantetheine + ATP => Dephospho-CoA + PPi | cytosol | 2.7.7.3 | gva:HMPREF0424_0332 | -
Dephospho-Coa Kinase | ATP + Dephospho-CoA => ADP + CoA + H+ | cytosol | 2.7.1.24 | gva:HMPREF0424_0605 | -
ATP:pantothenate 4'-phosphotransferase | N-Pantothenoylcysteine + ATP <=> (R)-4'-Phosphopantothenoyl-L-cysteine + ADP + H+ | cytosol | 2.7.1.33 | gva:HMPREF0424_1063 | -
(R)-pantetheine amidohydrolase | H2O + Pantetheine <=> PAN + Cysteamine | cytosol | 3.5.1.92 | - | -
ATP:pantothenate 4'-phosphotransferase | PAN + ATP <=> 4-phosphopantothenate + ADP + H+ | cytosol | 2.7.1.33 | gva:HMPREF0424_1063 | -
Pantothenate amidohydrolase | H2O + PAN <=> beta-Alanine + Pantoate | cytosol | 3.5.1.22 | - | -
(R)-Pantoate:NADP+ 2-oxidoreductase | Pantoate + NADP <=> 2-Dehydropantoate + NADPH + H+ | cytosol | 1.1.1.169 | gvh:HMPREF9231_0081 | -
5,10-Methylenetetrahydrofolate:3-Methyl-2-Oxobutanoate Hydroxymethyltransferase | H2O + 3-Methyl-2-oxobutanoate + 5-10-Methylenetetrahydrofolate <=> Tetrahydrofolate + 2-Dehydropantoate | cytosol | 2.1.2.11 | - | -

Subsystem: Pantothenate and CoA biosynthesis